One subsystem of 180164.11 (emmamglass/ProbioticsAndWomensHealth), a genome-scale metabolic model of Blautia schinkii: 26 reactions and 34 genes.
The model file names no subsystems; reactions are grouped by the subsystem or pathway that their identifiers have in BiGG, VMH, KEGG or MetaCyc, so a group may be only a fragment of its pathway.
Identifiers like rum:CK1_24120 are KEGG genes, often of other species, which seem to stand in for this genome's matching genes.

reaction | equation | compartment | EC | gene rule | PMID
3-Mercaptolactate:NAD+ oxidoreductase | 3-Mercaptolactate + NAD <=> NADH + H+ + Mercaptopyruvate | cytosol | 1.1.1.27 | rum:CK1_24120 | -
CGT | Mercaptopyruvate + L-Glutamate <=> 2-Oxoglutarate + L-Cysteine | cytosol | 2.6.1.1, 2.6.1.3 | phar:NCTC13077_00461 or rum:CK1_24450 | -
L-Cysteate:2-oxoglutarate aminotransferase | L-Cysteate + 2-Oxoglutarate <=> 3-Sulfopyruvate + L-Glutamate | cytosol | 2.6.1.1 | phar:NCTC13077_00461 or rum:CK1_24450 | -
3-Sulfino-L-Alanine:2-Oxoglutarate Aminotransferase | 3-Sulfinoalanine + 2-Oxoglutarate <=> 3-Sulfinopyruvate + L-Glutamate | cytosol | 2.6.1.1 | phar:NCTC13077_00461 or rum:CK1_24450 | -
2-keto-4-methylthiobutyrate transamination | 4-methylthio 2-oxobutyrate + L-Glutamate <=> 2-Oxoglutarate + L-Methionine | cytosol | 2.6.1.5, 2.6.1.57 | mdv:C5Q96_00430 | -
5-Methyltetrahydrofolate:L-homocysteine S-methyltransferase | Homocysteine + 5-Methyltetrahydrofolate <=> L-Methionine + Tetrahydrofolate | cytosol | 2.1.1.13 | rob:CK5_13380 or daa:AKL17_2636 or rum:CK1_17470 | -
Methionine Adenosyltransferase | H2O + ATP + L-Methionine => Phosphate + PPi + S-Adenosyl-L-methionine + H+ | cytosol | 2.5.1.6 | blab:EYS05_06710 | -
DNA (cytosine-5-)-methyltransferase | DNA cytosine + S-Adenosyl-L-methionine <=> DNA 5-methylcytosine + S-Adenosyl-homocysteine + H+ | cytosol | 2.1.1.37 | rto:RTO_14860 or dsw:QR90_05065 or rim:ROI_31930 or mbh:MMB_0688 or lut:Lupro_08650 or kge:TQ33_0755 | -
ADENOSYLHOMOCYSTEINASE-RXN | H2O + S-Adenosyl-homocysteine <=> Homocysteine + Adenosine | cytosol | 3.3.1.1 | stl:stu0293 | -
S-Adenosyl-L-homocysteine homocysteinylribohydrolase | H2O + S-Adenosyl-homocysteine <=> S-Ribosylhomocysteine + Adenine | cytosol | 3.2.2.9 | rum:CK1_16850 | -
5'-methylthioadenosine nucleosidase | H2O + 5-Methylthioadenosine <=> 5-Methylthio-D-ribose + Adenine | cytosol | 3.2.2.16, 3.2.2.9 | rum:CK1_16850 | -
S-(5-deoxy-D-ribos-5-yl)-L-homocysteine homocysteine-lyase[(4S)-4,5-dihydroxypentan-2,3-dione-forming] | S-Ribosylhomocysteine => N-(3-Oxododecanoyl)homoserine lactone + Homocysteine | cytosol | 4.4.1.21 | rum:CK1_06130 | -
(R)-2-hydroxyacid:NAD+ oxidoreductase | (2R)-3-Sulfolactate + NAD <=> NADH + H+ + 3-Sulfopyruvate | cytosol | 1.1.1.272, 1.1.1.337 | rum:CK1_23260 or rum:CK1_39560 | -
L-Cysteine Hydrogen-Sulfide-Lyase (Deaminating; Pyruvate-Forming) | H2O + L-Cysteine => NH3 + Pyruvate + H+ + H2S | cytosol | 4.1.99.1, 4.4.1.1, 4.4.1.28 | mjh:JH146_0918 or mfe:Mefer_1194 | -
O-Acetyl-L-Homoserine:Hydrogen Sulfide S-(3-Amino-3-Carboxypropyl)Transferase | H2S + O-Acetyl-L-homoserine => Homocysteine + Acetate | cytosol | 2.5.1.49, 4.2.99.10 | blab:EYS05_06510 or rum:CK1_31350 or blab:EYS05_00800 | -
Cysteine Synthase | H2S + O-Acetyl-L-serine => Acetate + L-Cysteine | cytosol | 2.5.1.47, 2.5.1.65 | rum:CK1_24880 or pfla:Pflav_073950 | -
O-Acetyl-L-Homoserine Succinate-Lyase (Adding Cysteine) | L-Cysteine + O-Acetyl-L-homoserine => Acetate + H+ + Cystathionine | cytosol | 2.5.1.48 | pbj:VN24_07060 | -
O-Succinylhomoserine (Thiol)-Lyase | L-Cysteine + O-Succinyl-L-homoserine => (2R)-2-azaniumyl-4-{[(2R)-2-azaniumyl-2-carboxylatoethyl]sulfanyl}butanoate + Succinate + H+ | cytosol | 2.5.1.48, 4.2.99.9 | pbj:VN24_07060 | -
Serine Acetyltransferase | Acetyl-CoA + L-Serine <=> CoA + O-Acetyl-L-serine | cytosol | 2.3.1.30 | rum:CK1_00280 | -
D-Cysteine Desulfhydrase | D-Cysteine + H2O => NH3 + Pyruvate + H+ + H2S | cytosol | 4.4.1.15 | ddt:AAY81_01380 | -
L-Serine hydro-lyase (deaminating) | L-Serine <=> Dehydroalanine + H2O | cytosol | 4.3.1.17 | blab:EYS05_02075 or rum:CK1_37470 | -
Homoserine O-Succinyltransferase | Succinyl-CoA + L-Homoserine => O-Succinyl-L-homoserine + CoA | cytosol | 2.3.1.46 | blab:EYS05_14250 or msz:MSSIH_2346 | -
METBALT-RXN | H2O + O-Succinyl-L-homoserine => NH3 + Succinate + H+ + 2-Oxobutyrate | cytosol | 2.5.1.48, 4.3.1.- | pbj:VN24_07060 | -
Acetyl-CoA:L-homoserine O-acetyltransferase | Acetyl-CoA + L-Homoserine => CoA + O-Acetyl-L-homoserine | cytosol | 2.3.1.31 | blab:EYS05_14250 or msz:MSSIH_2346 | -
Putrescine Aminopropyltransferase | S-Adenosylmethioninamine + Putrescine <=> Spermidine + H+ + 5-Methylthioadenosine | cytosol | 2.5.1.16 | rum:CK1_02260 | -
S-Adenosylmethioninamine:Spermidine 3-Aminopropyltransferase | Spermine + H+ + 5-Methylthioadenosine <=> Spermidine + S-Adenosylmethioninamine | cytosol | 2.5.1.16, 2.5.1.22 | rum:CK1_02260 | -

Subsystem: Cysteine and methionine metabolism